Fischerella-sp-NIES-3754 (paromita98/RECONSTRUCTION-OF-GENOME-SCALE-METABOLIC-MODEL): 9-cis, 11-trans-octadecadienoyl-CoA degradation (isomerase-dependent, yeast)
Organism: an organism or community that the file does not name
24 reactions and 1 gene.

reaction | equation | compartment | EC | gene rule | PMID
Succinyl-CoA:acetyl-CoA C-acyltransferase | CoA + 3-Oxoadipyl-CoA => Acetyl-CoA + Succinyl-CoA | cytosol | 2.3.1.9, 2.3.1.16 | - | -
acetyl-CoA:propanoyl-CoA 2-C-acetyltransferase | Acetyl-CoA + Propionyl-CoA <=> CoA + 2-Methylacetoacetyl-CoA | cytosol | 2.3.1.9, 2.3.1.16 | - | -
butanoyl-CoA:acetyl-CoA C-butanoyltransferase | Acetyl-CoA + Butyryl-CoA <=> CoA + 3-Oxohexanoyl-CoA | cytosol | 2.3.1.9, 2.3.1.16 | - | -
Octanoyl-CoA:acetyl-CoA C-acyltransferase | Acetyl-CoA + Octanoyl-CoA <=> CoA + 3-Oxodecanoyl-CoA | cytosol | 2.3.1.9, 2.3.1.16 | - | -
myristoyl-CoA:acetylCoA C-myristoyltransferase | Acetyl-CoA + Myristoyl-CoA <=> CoA + 3-Oxopalmitoyl-CoA | cytosol | 2.3.1.9, 2.3.1.16 | - | -
Decanoyl-CoA:acetyl-CoA C-acyltransferase | Acetyl-CoA + Decanoyl-CoA <=> CoA + 3-Oxododecanoyl-CoA | cytosol | 2.3.1.9, 2.3.1.16 | - | -
Hexanoyl-CoA:acetyl-CoA C-acyltransferase | Acetyl-CoA + Hexanoyl-CoA <=> CoA + 3-Oxooctanoyl-CoA | cytosol | 2.3.1.9, 2.3.1.16 | - | -
rxn03796 | CoA + Benzoyl acetyl-CoA <=> H+ + Acetyl-CoA + Benzoyl-CoA | cytosol | 2.3.1.9, 2.3.1.16 | - | -
Acyl-CoA:acetyl-CoA C-acyltransferase | Acetyl-CoA + Acyl-CoA <=> CoA + 3-Oxoacyl-CoA | cytosol | 2.3.1.9, 2.3.1.16 | - | -
Lauroyl-CoA:acetyl-CoA C-acyltransferase | Acetyl-CoA + Lauroyl-CoA <=> CoA + 3-Oxotetradecanoyl-CoA | cytosol | 2.3.1.9, 2.3.1.16 | - | -
rxn07681 | Acetyl-CoA + OPC6-CoA <=> CoA + 3-Oxo-OPC8-CoA | cytosol | 2.3.1.9, 2.3.1.16 | - | -
rxn07685 | Acetyl-CoA + OPC4-CoA <=> CoA + 3-Oxo-OPC6-CoA | cytosol | 2.3.1.9, 2.3.1.16 | - | -
rxn07689 | Acetyl-CoA + (+)-7-Isojasmonic acid CoA <=> CoA + 3-Oxo-OPC4-CoA | cytosol | 2.3.1.9, 2.3.1.16 | - | -
rxn07727 | Acetyl-CoA + (4Z,7Z,10Z,13Z,16Z,19Z)-Docosahexaenoyl-CoA <=> CoA + (6Z,9Z,12Z,15Z,18Z,21Z)-3-Oxotetracosahexa-6,9,12,15,18,21-enoyl-CoA | cytosol | 2.3.1.9, 2.3.1.16 | - | -
rxn07743 | Acetyl-CoA + (4Z,7Z,10Z,13Z,16Z)-Docosapentaenoyl-CoA <=> CoA + (6Z,9Z,12Z,15Z,18Z)-3-Oxotetracosapenta-6,9,12,15,18-enoyl-CoA | cytosol | 2.3.1.9, 2.3.1.16 | - | -
7-methyl-3-oxo-6-octenoyl-CoA:acetyl-CoA C-acyltransferase | CoA + 7-Methyl-3-oxo-6-octenoyl-CoA <=> Acetyl-CoA + 5-Methylhex-4-enoyl-CoA | cytosol | 2.3.1.9, 2.3.1.16 | - | -
3-methylcrotonyl-CoA:acetyl-CoA C-acyltransferase | CoA + 5-Methyl-3-oxo-4-hexenoyl-CoA <=> H+ + Acetyl-CoA + Dimethylacryloyl-CoA | cytosol | 2.3.1.9, 2.3.1.16 | - | -
3-cis-Dodecenoyl-CoA delta3-cis-delta2-trans-isomerase | (3Z)-Dodecenoyl-CoA <=> H+ + (2E)-Dodecenoyl-CoA | cytosol | 5.3.3.8 | NZ_AP017305_1_1970422_1968056 | -
cis,cis-3,6-Dodecadienoyl-CoA delta3-cis-delta2-trans-isomerase | cis,cis-3,6-Dodecadienoyl-CoA <=> trans,cis-Lauro-2,6-dienoyl-CoA | cytosol | 5.3.3.8 | NZ_AP017305_1_1970422_1968056 | -
acetyl-CoA C-acyltransferase, putative / 3-ketoacyl-CoA thiolase, putative | CoA + 3alpha,7alpha-Dihydroxy-5beta-24-oxocholestanoyl-CoA => Propionyl-CoA + Chenodeoxyglycocholoyl-CoA | cytosol | 2.3.1.9, 2.3.1.16 | - | -
hexadecenoyl-coa cis-trans isomerization | Hexadecenoyl-CoA => H+ + (2E)-Hexadecenoyl-CoA | cytosol | 5.3.3.8 | NZ_AP017305_1_1970422_1968056 | -
3-ketoacyl-CoA thiolase | CoA + 3-Oxostearoyl-CoA => H+ + Acetyl-CoA + Palmitoyl-CoA | cytosol | 2.3.1.9, 2.3.1.16 | - | -
Octadecenoyl-coa cis-trans isomerization | Octadecenoyl-CoA => (2E)-Octadecenoyl-CoA | cytosol | 5.3.3.8 | NZ_AP017305_1_1970422_1968056 | -
tetradecenoyl-coa cis-trans isomerization | Tetradecenoyl-CoA => H+ + (2E)-Tetradecenoyl-CoA | cytosol | 5.3.3.8 | NZ_AP017305_1_1970422_1968056 | -